One subsystem of AGORA 1.03 Campylobacter gracilis RM3268, a genome-scale metabolic model of Campylobacter gracilis RM3268: 12 reactions and 14 genes.

reaction | equation | compartment | EC | gene rule | PMID
ATP phosphoribosyltransferase | ATP + 5-Phospho-alpha-D-ribose 1-diphosphate => Diphosphate + 1-(5-Phosphoribosyl)-ATP | cytosol | 2.4.2.17 | 553220.3.peg.1317 or 553220.3.peg.2639 or 553220.3.peg.419 | -
phosphoribosyl-ATP pyrophosphatase | H2O + 1-(5-Phosphoribosyl)-ATP => H+ + Diphosphate + 1-(5-Phosphoribosyl)-AMP | cytosol | 3.6.1.31 | g.2260.peg.565 and g.2260.peg.565 | -
phosphoribosyl-AMP cyclohydrolase | H2O + 1-(5-Phosphoribosyl)-AMP => 1-(5-Phosphoribosyl)-5-[(5-phosphoribosylamino)methylideneamino]imidazole-4-carboxamide | cytosol | 3.5.4.19 | g.2260.peg.565 and g.2260.peg.565 | -
1-(5-phosphoribosyl)-5-[(5-phosphoribosylamino)methylideneamino)imidazole-4-carboxamide isomerase | 1-(5-Phosphoribosyl)-5-[(5-phosphoribosylamino)methylideneamino]imidazole-4-carboxamide <=> 5-[(5-phospho-1-deoxyribulos-1-ylamino)methylideneamino]-1-(5-phosphoribosyl)imidazole-4-carboxamide | cytosol | 5.3.1.16 | g.2260.peg.1590 | -
Imidazole-glycerol-3-phosphate synthase | L-glutamine + 5-[(5-phospho-1-deoxyribulos-1-ylamino)methylideneamino]-1-(5-phosphoribosyl)imidazole-4-carboxamide => 5-Amino-1-(5-Phospho-D-ribosyl)imidazole-4-carboxamide + D-erythro-1-(Imidazol-4-yl)glycerol 3-phosphate + L-glutamate(1-) + H+ | cytosol | 2.4.2.-, 4.1.3.-, 4.3.2. | 553220.3.peg.2640 | -
imidazoleglycerol-phosphate dehydratase | D-erythro-1-(Imidazol-4-yl)glycerol 3-phosphate => H2O + 3-(Imidazol-4-yl)-2-oxopropyl phosphate | cytosol | 4.2.1.19 | 553220.3.peg.116 | -
Histidinol-phosphate aminotransferase (EC 2.6.1.9) | 2-Oxoglutarate + L-Histidinol phosphate <=> L-glutamate(1-) + 3-(Imidazol-4-yl)-2-oxopropyl phosphate | cytosol | 2.6.1.9 | 553220.3.peg.1966 or 553220.3.peg.324 | -
formimidoylglutamase | N-Formimidoyl-L-glutamate + H2O + H+ => Formamide + L-glutamate(1-) | cytosol | 3.5.3.8 | g.2260.peg.1067 | -
histidinol-phosphatase | H2O + L-Histidinol phosphate => L-Histidinol + phosphate | cytosol | 3.1.3.15 | 553220.3.peg.2531 | -
histidinol dehydrogenase | H2O + L-Histidinol + 2 NAD+ => 3 H+ + L-histidine + 2 NADH | cytosol | 1.1.1.23 | 553220.3.peg.1467 or 553220.3.peg.1695 | -
L-histidinol:NAD+ oxidoreductase | L-Histidinol + NAD+ <=> H+ + L-Histidinal + NADH | cytosol | - | g.2260.peg.219 or g.2260.peg.219 | -
L-histidinal:NAD+ oxidoreductase | H2O + L-Histidinal + NAD+ => 2 H+ + L-histidine + NADH | cytosol | - | g.2260.peg.219 or g.2260.peg.219 | -

Subsystem: Histidine metabolism